# Nucleotide metabolism - Clostridium butyricum
KEGG pathway cbut01232
Organism: Clostridium butyricum (Prokaryotes > Bacteria > Clostridia > Clostridium)
Derived from the reference map by orthology, which does not show that the pathway is active here.
Class: Pathway map

Deoxyribonucleotide biosynthesis, ADP/GDP/CDP/UDP => dATP/dGTP/dCTP/dUTP (module M00053, complete in this genome)
1. ADP => dADP. dADP + Thioredoxin disulfide + H2O <=> Thioredoxin + ADP (R02017, EC 1.17.4.1). Catalysed by ribonucleoside-diphosphate reductase alpha chain: ATN24_02645; ribonucleoside-diphosphate reductase beta chain: ATN24_02650.
2. dADP <=> dATP. ATP + dADP <=> ADP + dATP (R01137, EC 2.7.4.6). Catalysed by nucleoside-diphosphate kinase: ATN24_06175.
3. New starting compound: GDP => dGDP. dGDP + Thioredoxin disulfide + H2O <=> GDP + Thioredoxin (R02019, EC 1.17.4.1). Catalysed by ribonucleoside-diphosphate reductase alpha chain: ATN24_02645; ribonucleoside-diphosphate reductase beta chain: ATN24_02650.
4. dGDP <=> dGTP. ATP + dGDP <=> ADP + dGTP (R01857, EC 2.7.4.6). Catalysed by nucleoside-diphosphate kinase: ATN24_06175.
5. New starting compound: CDP => dCDP. dCDP + Thioredoxin disulfide + H2O <=> Thioredoxin + CDP (R02024, EC 1.17.4.1). Catalysed by ribonucleoside-diphosphate reductase alpha chain: ATN24_02645; ribonucleoside-diphosphate reductase beta chain: ATN24_02650.
6. dCDP <=> dCTP. ATP + dCDP <=> ADP + dCTP (R02326, EC 2.7.4.6). Catalysed by nucleoside-diphosphate kinase: ATN24_06175.
7. New starting compound: UDP <=> dUDP. dUDP + Thioredoxin disulfide + H2O <=> Thioredoxin + UDP (R02018, EC 1.17.4.1). Catalysed by ribonucleoside-diphosphate reductase alpha chain: ATN24_02645; ribonucleoside-diphosphate reductase beta chain: ATN24_02650.
8. dUDP <=> dUTP. ATP + dUDP <=> ADP + dUTP (R02331, EC 2.7.4.6). Catalysed by nucleoside-diphosphate kinase: ATN24_06175.

Pyrimidine deoxyribonucleotide biosynthesis, UDP => dTTP (module M00938, complete in this genome)
1. UDP <=> dUDP. Reaction R02018 (ATN24_02645, ATN24_02650), as in step 7 of module M00053.
2. dUDP <=> dUTP. Reaction R02331 (ATN24_06175), as in step 8 of module M00053.
3. dUTP => dUMP. dUTP + H2O <=> dUMP + Diphosphate (R02100, EC 3.6.1.23). Catalysed by dUTP diphosphatase: ATN24_04660.
4. dUMP => dTMP. dUMP + 5,10-Methylenetetrahydrofolate <=> Dihydrofolate + dTMP (R02101, EC 2.1.1.45). Catalysed by thymidylate synthase: ATN24_00615.
5. dTMP => dTDP. ATP + dTMP <=> ADP + dTDP (R02094, EC 2.7.4.9). Catalysed by dTMP kinase: ATN24_02215.
6. dTDP <=> dTTP. ATP + dTDP <=> ADP + dTTP (R02093, EC 2.7.4.6). Catalysed by nucleoside-diphosphate kinase: ATN24_06175.

Guanine ribonucleotide biosynthesis, IMP => GDP,GTP (module M00050, complete in this genome)
1. IMP => Xanthosine 5'-phosphate. IMP + NAD+ + H2O <=> Xanthosine 5'-phosphate + NADH + H+ (R01130, EC 1.1.1.205). Catalysed by IMP dehydrogenase: ATN24_03205.
2. Xanthosine 5'-phosphate => GMP. ATP + Xanthosine 5'-phosphate + Ammonia <=> AMP + Diphosphate + GMP (R01230, EC 6.3.5.2). Catalysed by GMP synthase (glutamine-hydrolysing): ATN24_03210. Alternatively: ATP + Xanthosine 5'-phosphate + L-Glutamine + H2O <=> AMP + Diphosphate + GMP + L-Glutamate (R01231, EC 6.3.5.2). Catalysed by GMP synthase (glutamine-hydrolysing): ATN24_03210.
3. GMP <=> GDP. ATP + GMP <=> ADP + GDP (R00332, EC 2.7.4.8). Catalysed by guanylate kinase: ATN24_07340.
4. GDP <=> GTP. ATP + GDP <=> ADP + GTP (R00330, EC 2.7.4.6). Catalysed by nucleoside-diphosphate kinase: ATN24_06175.

Pyrimidine ribonucleotide biosynthesis, UMP => UDP/UTP,CDP/CTP (module M00052, complete in this genome)
1. UMP <=> UDP. ATP + UMP <=> ADP + UDP (R00158, EC 2.7.4.22). Catalysed by uridylate kinase: pyrH (ATN24_07585).
2. UDP <=> UTP. ATP + UDP <=> ADP + UTP (R00156, EC 2.7.4.6). Catalysed by nucleoside-diphosphate kinase: ATN24_06175.
3. UTP => CTP. ATP + UTP + Ammonia <=> ADP + Orthophosphate + CTP (R00571, EC 6.3.4.2). Catalysed by CTP synthase: ATN24_03710. Alternatively: ATP + UTP + L-Glutamine + H2O <=> ADP + Orthophosphate + CTP + L-Glutamate (R00573, EC 6.3.4.2). Catalysed by CTP synthase: ATN24_03710.
4. CTP <=> CDP. ATP + CDP <=> ADP + CTP (R00570, EC 2.7.4.6). Catalysed by nucleoside-diphosphate kinase: ATN24_06175.

Adenine ribonucleotide biosynthesis, IMP => ADP,ATP (module M00049, complete in this genome)
1. IMP => N6-(1,2-Dicarboxyethyl)-AMP. GTP + IMP + L-Aspartate <=> GDP + Orthophosphate + N6-(1,2-Dicarboxyethyl)-AMP (R01135, EC 6.3.4.4). Catalysed by adenylosuccinate synthase: ATN24_01270.
2. N6-(1,2-Dicarboxyethyl)-AMP => AMP. N6-(1,2-Dicarboxyethyl)-AMP <=> Fumarate + AMP (R01083, EC 4.3.2.2). Catalysed by adenylosuccinate lyase: ATN24_07770.
3. AMP <=> ADP. ATP + AMP <=> 2 ADP (R00127, EC 2.7.4.3). Catalysed by adenylate kinase: ATN24_02525.
4. ADP <=> ATP. ATP + NDP <=> ADP + Nucleoside triphosphate (R00331, EC 2.7.4.6). Catalysed by nucleoside-diphosphate kinase: ATN24_06175.

Adenine ribonucleotide degradation, AMP => Urate (module M00958, partly present)
1. AMP => IMP. Reaction R00181. No gene is listed for this step.
2. IMP => Inosine. IMP + H2O <=> Inosine + Orthophosphate (R01126, EC 3.1.3.5). Catalysed by 2',3'-cyclic-nucleotide 2'-phosphodiesterase / 3'-nucleotidase / 5'-nucleotidase: ATN24_09120.
3. From the substrate of step 1: AMP => Adenosine. AMP + H2O <=> Adenosine + Orthophosphate (R00183, EC 3.1.3.5). Catalysed by 2',3'-cyclic-nucleotide 2'-phosphodiesterase / 3'-nucleotidase / 5'-nucleotidase: ATN24_09120.
4. Adenosine => Inosine. Adenosine + H2O <=> Inosine + Ammonia (R01560, EC 3.5.4.4). Catalysed by adenosine deaminase: ATN24_19445; purine-nucleoside/S-methyl-5'-thioadenosine phosphorylase / adenosine deaminase: ATN24_07245.
5. Inosine <=> Hypoxanthine. Inosine + Orthophosphate <=> Hypoxanthine + alpha-D-Ribose 1-phosphate (R01863, EC 2.4.2.1). Catalysed by purine-nucleoside phosphorylase: ATN24_14290; purine-nucleoside phosphorylase: ATN24_05710, ATN24_14330; purine-nucleoside/S-methyl-5'-thioadenosine phosphorylase / adenosine deaminase: ATN24_07245.
6. Hypoxanthine => Xanthine. Hypoxanthine + NAD+ + H2O <=> Xanthine + NADH + H+ (R01768, EC 1.17.1.4). Catalysed by xanthine dehydrogenase FAD-binding subunit: ATN24_20175.
7. Xanthine => Urate. Xanthine + NAD+ + H2O <=> Urate + NADH + H+ (R02103, EC 1.17.1.4). Catalysed by xanthine dehydrogenase FAD-binding subunit: ATN24_20175.

Guanine ribonucleotide degradation, GMP => Urate (module M00959, partly present)
1. GMP => Guanosine. GMP + H2O <=> Guanosine + Orthophosphate (R01227, EC 3.1.3.5). Catalysed by 2',3'-cyclic-nucleotide 2'-phosphodiesterase / 3'-nucleotidase / 5'-nucleotidase: ATN24_09120.
2. Guanosine <=> Guanine. Guanosine + Orthophosphate <=> Guanine + alpha-D-Ribose 1-phosphate (R02147, EC 2.4.2.1). Catalysed by purine-nucleoside phosphorylase: ATN24_14290; purine-nucleoside phosphorylase: ATN24_05710, ATN24_14330; purine-nucleoside/S-methyl-5'-thioadenosine phosphorylase / adenosine deaminase: ATN24_07245.
3. Guanine => Xanthine. Guanine + H2O <=> Xanthine + Ammonia (R01676, EC 3.5.4.3). Catalysed by guanine deaminase: ATN24_20225.
4. Xanthine => Urate. Reaction R02103 (ATN24_20175), as in step 7 of module M00958.

Further reactions
* Adenine <=> AMP. AMP + Diphosphate <=> Adenine + 5-Phospho-alpha-D-ribose 1-diphosphate (R00190, EC 2.4.2.7). Catalysed by adenine phosphoribosyltransferase: ATN24_12910.
* Adenine => Hypoxanthine. Adenine + H2O <=> Hypoxanthine + Ammonia (R01244, EC 3.5.4.2). Catalysed by adenine deaminase: ATN24_14180.
* Hypoxanthine => IMP. IMP + Diphosphate <=> Hypoxanthine + 5-Phospho-alpha-D-ribose 1-diphosphate (R01132, EC 2.4.2.8). Catalysed by hypoxanthine phosphoribosyltransferase: ATN24_02095, ATN24_06225.
* dGTP => Deoxyguanosine. dGTP + H2O <=> Deoxyguanosine + Triphosphate (R01856, EC 3.1.5.1). Catalysed by dGTPase: ATN24_05340.
* dGMP => Deoxyguanosine. dGMP + H2O <=> Deoxyguanosine + Orthophosphate (R01968, EC 3.1.3.5). Catalysed by 2',3'-cyclic-nucleotide 2'-phosphodiesterase / 3'-nucleotidase / 5'-nucleotidase: ATN24_09120.
* Deoxyguanosine <=> Guanine. Deoxyguanosine + Orthophosphate <=> Guanine + 2-Deoxy-D-ribose 1-phosphate (R01969, EC 2.4.2.1). Catalysed by purine-nucleoside phosphorylase: ATN24_14290; purine-nucleoside phosphorylase: ATN24_05710, ATN24_14330.
* Guanine => GMP. GMP + Diphosphate <=> Guanine + 5-Phospho-alpha-D-ribose 1-diphosphate (R01229, EC 2.4.2.22, 2.4.2.8). Catalysed by hypoxanthine phosphoribosyltransferase: ATN24_02095, ATN24_06225; xanthine phosphoribosyltransferase: ATN24_10350.
* dGMP <=> dGDP. ATP + dGMP <=> ADP + dGDP (R02090, EC 2.7.4.8). Catalysed by guanylate kinase: ATN24_07340.
* Cytosine => Uracil. Cytosine + H2O <=> Uracil + Ammonia (R00974, EC 3.5.4.1). Catalysed by cytosine/creatinine deaminase: ATN24_08960.
* Uracil => UMP. UMP + Diphosphate <=> Uracil + 5-Phospho-alpha-D-ribose 1-diphosphate (R00966, EC 2.4.2.9). Catalysed by uracil phosphoribosyltransferase: upp (ATN24_03760); pyrimidine operon attenuation protein / uracil phosphoribosyltransferase: ATN24_12150.
* UMP => Uridine. UMP + H2O <=> Uridine + Orthophosphate (R00963, EC 3.1.3.5). Catalysed by 2',3'-cyclic-nucleotide 2'-phosphodiesterase / 3'-nucleotidase / 5'-nucleotidase: ATN24_09120.
* Uridine => UMP. ATP + Uridine <=> ADP + UMP (R00964, EC 2.7.1.48). Catalysed by uridine kinase: ATN24_12550, ATN24_15180.
* Uridine => UMP. GTP + Uridine <=> GDP + UMP (R00968, EC 2.7.1.48). Catalysed by uridine kinase: ATN24_12550, ATN24_15180.
* Uridine <=> Uracil. Uridine + Orthophosphate <=> Uracil + alpha-D-Ribose 1-phosphate (R01876, EC 2.4.2.2, 2.4.2.3). Catalysed by pyrimidine-nucleoside phosphorylase: deoA (ATN24_05495); uridine phosphorylase: ATN24_14365.
* CMP => Cytidine. CMP + H2O <=> Cytidine + Orthophosphate (R00511, EC 3.1.3.5). Catalysed by 2',3'-cyclic-nucleotide 2'-phosphodiesterase / 3'-nucleotidase / 5'-nucleotidase: ATN24_09120.
* Cytidine => CMP. ATP + Cytidine <=> ADP + CMP (R00513, EC 2.7.1.48). Catalysed by uridine kinase: ATN24_12550, ATN24_15180.
* CMP <=> CDP. ATP + CMP <=> ADP + CDP (R00512, EC 2.7.4.25). Catalysed by CMP/dCMP kinase: ATN24_09810.
* Cytidine => CMP. GTP + Cytidine <=> GDP + CMP (R00517, EC 2.7.1.48). Catalysed by uridine kinase: ATN24_12550, ATN24_15180.
* Cytidine => Uridine. Cytidine + H2O <=> Uridine + Ammonia (R01878, EC 3.5.4.5). Catalysed by cytidine deaminase: ATN24_05705, ATN24_14355.
* Cytidine <=> Cytosine. Cytidine + Orthophosphate <=> Cytosine + alpha-D-Ribose 1-phosphate (R02296, EC 2.4.2.2). Catalysed by pyrimidine-nucleoside phosphorylase: deoA.
* dCMP => dUMP. dCMP + H2O <=> dUMP + Ammonia (R01663, EC 3.5.4.12). Catalysed by dCMP deaminase: ATN24_03765.
* dUMP => dUDP. ATP + dUMP <=> ADP + dUDP (R02098, EC 2.7.4.9). Catalysed by dTMP kinase: ATN24_02215.
* dUMP => Deoxyuridine. dUMP + H2O <=> Deoxyuridine + Orthophosphate (R02102, EC 3.1.3.5). Catalysed by 2',3'-cyclic-nucleotide 2'-phosphodiesterase / 3'-nucleotidase / 5'-nucleotidase: ATN24_09120.
* Deoxyuridine => dUMP. ATP + Deoxyuridine <=> ADP + dUMP (R02099, EC 2.7.1.21). Catalysed by thymidine kinase: ATN24_03730.
* dCMP => Deoxycytidine. dCMP + H2O <=> Deoxycytidine + Orthophosphate (R01664, EC 3.1.3.5). Catalysed by 2',3'-cyclic-nucleotide 2'-phosphodiesterase / 3'-nucleotidase / 5'-nucleotidase: ATN24_09120.
* dCMP <=> dCDP. ATP + dCMP <=> ADP + dCDP (R01665, EC 2.7.4.25). Catalysed by CMP/dCMP kinase: ATN24_09810.
* Deoxycytidine => Deoxyuridine. Deoxycytidine + H2O <=> Deoxyuridine + Ammonia (R02485, EC 3.5.4.5). Catalysed by cytidine deaminase: ATN24_05705, ATN24_14355.
* dCTP => dUTP. dCTP + H2O <=> dUTP + Ammonia (R02325, EC 3.5.4.13). Catalysed by dCTP deaminase: ATN24_15580.
* dTMP => Thymidine. dTMP + H2O <=> Thymidine + Orthophosphate (R01569, EC 3.1.3.5). Catalysed by 2',3'-cyclic-nucleotide 2'-phosphodiesterase / 3'-nucleotidase / 5'-nucleotidase: ATN24_09120.
* Thymidine => dTMP. ATP + Thymidine <=> ADP + dTMP (R01567, EC 2.7.1.21). Catalysed by thymidine kinase: ATN24_03730.
* Thymidine <=> Thymine. Thymidine + Orthophosphate <=> Thymine + 2-Deoxy-D-ribose 1-phosphate (R01570, EC 2.4.2.2). Catalysed by pyrimidine-nucleoside phosphorylase: deoA.
* dTTP => dTMP. dTTP + H2O <=> dTMP + Diphosphate (R11323, EC 3.6.1.-). Catalysed by nucleoside triphosphate pyrophosphatase: ATN24_04105.
* Adenosine <=> Adenine. Adenosine + Orthophosphate <=> Adenine + alpha-D-Ribose 1-phosphate (R01561, EC 2.4.2.1). Catalysed by purine-nucleoside phosphorylase: ATN24_14290; purine-nucleoside phosphorylase: ATN24_05710, ATN24_14330; purine-nucleoside/S-methyl-5'-thioadenosine phosphorylase / adenosine deaminase: ATN24_07245.
* Xanthine => Xanthosine 5'-phosphate. Xanthosine 5'-phosphate + Diphosphate <=> Xanthine + 5-Phospho-alpha-D-ribose 1-diphosphate (R02142, EC 2.4.2.22, 2.4.2.8). Catalysed by hypoxanthine phosphoribosyltransferase: ATN24_02095, ATN24_06225; xanthine phosphoribosyltransferase: ATN24_10350.
* Xanthosine 5'-phosphate => Xanthosine. Xanthosine 5'-phosphate + H2O <=> Xanthosine + Orthophosphate (R02719, EC 3.1.3.5). Catalysed by 2',3'-cyclic-nucleotide 2'-phosphodiesterase / 3'-nucleotidase / 5'-nucleotidase: ATN24_09120.
* Xanthosine <=> Xanthine. Xanthosine + Orthophosphate <=> Xanthine + alpha-D-Ribose 1-phosphate (R02297, EC 2.4.2.1). Catalysed by purine-nucleoside phosphorylase: ATN24_14290; purine-nucleoside phosphorylase: ATN24_05710, ATN24_14330.
* ATP => dATP. ATP + Formate <=> dATP + CO2 + H2O (R11634, EC 1.1.98.6). Catalysed by ribonucleoside-triphosphate reductase (formate): ATN24_01895, ATN24_18385.
* GTP => dGTP. GTP + Formate <=> dGTP + CO2 + H2O (R11633, EC 1.1.98.6). Catalysed by ribonucleoside-triphosphate reductase (formate): ATN24_01895, ATN24_18385.
* UTP => UMP. UTP + H2O <=> UMP + Diphosphate (R00662, EC 3.6.1.-). Catalysed by nucleoside triphosphate pyrophosphatase: ATN24_04105.
* UTP => dUTP. UTP + Formate <=> dUTP + CO2 + H2O (R11635, EC 1.1.98.6). Catalysed by ribonucleoside-triphosphate reductase (formate): ATN24_01895, ATN24_18385.
* CTP => CMP. CTP + H2O <=> CMP + Diphosphate (R00515, EC 3.6.1.-). Catalysed by nucleoside triphosphate pyrophosphatase: ATN24_04105.
* CTP => dCTP. CTP + Formate <=> dCTP + CO2 + H2O (R11636, EC 1.1.98.6). Catalysed by ribonucleoside-triphosphate reductase (formate): ATN24_01895, ATN24_18385.
* XTP => Xanthosine 5'-phosphate. XTP + H2O <=> Xanthosine 5'-phosphate + Diphosphate (R02720, EC 3.6.1.66). Catalysed by XTP/dITP diphosphohydrolase: ATN24_03320.
* dIDP <=> dITP. ATP + dIDP <=> ADP + dITP (R03530, EC 2.7.4.6). Catalysed by nucleoside-diphosphate kinase: ATN24_06175.
* dITP => 2'-Deoxyinosine 5'-phosphate. dITP + H2O <=> 2'-Deoxyinosine 5'-phosphate + Diphosphate (R03531, EC 3.6.1.66). Catalysed by XTP/dITP diphosphohydrolase: ATN24_03320.
* 2'-Deoxyinosine 5'-phosphate => Deoxyinosine. 2'-Deoxyinosine 5'-phosphate + H2O <=> Deoxyinosine + Orthophosphate (R12958, EC 3.1.3.5). Catalysed by 2',3'-cyclic-nucleotide 2'-phosphodiesterase / 3'-nucleotidase / 5'-nucleotidase: ATN24_09120.
* Deoxyinosine <=> Hypoxanthine. Deoxyinosine + Orthophosphate <=> Hypoxanthine + 2-Deoxy-D-ribose 1-phosphate (R02748, EC 2.4.2.1). Catalysed by purine-nucleoside phosphorylase: ATN24_14290; purine-nucleoside phosphorylase: ATN24_05710, ATN24_14330.
* IDP <=> ITP. ATP + IDP <=> ADP + ITP (R00722, EC 2.7.4.6). Catalysed by nucleoside-diphosphate kinase: ATN24_06175.
* dAMP <=> dADP. ATP + dAMP <=> ADP + dADP (R01547, EC 2.7.4.3). Catalysed by adenylate kinase: ATN24_02525.
* dAMP => Deoxyadenosine. dAMP + H2O <=> Deoxyadenosine + Orthophosphate (R02088, EC 3.1.3.5). Catalysed by 2',3'-cyclic-nucleotide 2'-phosphodiesterase / 3'-nucleotidase / 5'-nucleotidase: ATN24_09120.
* Deoxyadenosine => Deoxyinosine. Deoxyadenosine + H2O <=> Deoxyinosine + Ammonia (R02556, EC 3.5.4.4). Catalysed by adenosine deaminase: ATN24_19445.
* Deoxyadenosine <=> Adenine. Deoxyadenosine + Orthophosphate <=> Adenine + 2-Deoxy-D-ribose 1-phosphate (R02557, EC 2.4.2.1). Catalysed by purine-nucleoside phosphorylase: ATN24_14290; purine-nucleoside phosphorylase: ATN24_05710, ATN24_14330.

Modules complete in this genome
* Adenine ribonucleotide biosynthesis, IMP => ADP,ATP (M00049)
* Guanine ribonucleotide biosynthesis, IMP => GDP,GTP (M00050)
* Pyrimidine ribonucleotide biosynthesis, UMP => UDP/UTP,CDP/CTP (M00052)
* Deoxyribonucleotide biosynthesis, ADP/GDP/CDP/UDP => dATP/dGTP/dCTP/dUTP (M00053)
* Pyrimidine deoxyribonucleotide biosynthesis, UDP => dTTP (M00938)
